# Starch and sucrose metabolism - Chlamydia trachomatis B/Jali20/OT
KEGG pathway ctj00500
Organism: Chlamydia trachomatis B/Jali20/OT (Prokaryotes > Bacteria > Chlamydiota > Chlamydia)
Genes are placed on KEGG's reference pathway by orthology. The organism may not use every step.
Class: Metabolism > Carbohydrate metabolism

Glycogen biosynthesis, glucose-1P => glycogen/starch (module M00854, complete in this genome):
Step 1: D-Glucose 1-phosphate => UDP-glucose. Reaction R00289. No gene is listed for this step.
Step 2: UDP-glucose => Amylose. Reaction R00292. No gene is listed for this step.
Step 3: From the substrate of step 1: D-Glucose 1-phosphate => ADP-glucose. ATP + D-Glucose 1-phosphate <=> Diphosphate + ADP-glucose (R00948, EC 2.7.7.27). Catalysed by glucose-1-phosphate adenylyltransferase: glgC (JALI_4911).
Step 4: ADP-glucose => Amylose. ADP-glucose + Amylose <=> ADP + Amylose (R02421, EC 2.4.1.21). Catalysed by starch synthase: glgA (JALI_8041).
Step 5: Amylose <=> Starch (R02110, EC 2.4.1.18). Catalysed by 1,4-alpha-glucan branching enzyme: glgB (JALI_8771).

Further reactions:
Starch => Maltodextrin. Starch + n H2O <=> (n+1) Maltodextrin (R11261, EC 3.2.1.68). Catalysed by isoamylase: JALI_0421.
Starch => D-Glucose 1-phosphate. Starch + Orthophosphate <=> Amylose + D-Glucose 1-phosphate (R02111, EC 2.4.1.1). Catalysed by glycogen phosphorylase: glgP (JALI_2431); 4-alpha-glucanotransferase: malQ (JALI_0861).
D-Glucose 6-phosphate <=> D-Fructose 6-phosphate (R00771, EC 5.3.1.9). Catalysed by glucose-6-phosphate isomerase: pgi (JALI_3761).
Maltose => D-Glucose + Amylose. Amylose + n D-Glucose <=> n Maltose (R05196, EC 2.4.1.25). Catalysed by 4-alpha-glucanotransferase: malQ.

Modules complete in this genome:
Glycogen biosynthesis, glucose-1P => glycogen/starch (M00854)
